Reactions with no subsystem in Bacteroides nov ERR2221375
Subsystem of AGORA2 Bacteroides nov ERR2221375, a genome-scale metabolic model of Bacteroides nov ERR2221375, version 2.01. It holds 11 reactions and 3 genes.

1. ATP synthase (four protons for one ATP), periplasmatic
   ADP [cytosol] + 4 H+ [periplasm] + phosphate [cytosol] → ATP [cytosol] + H2O [cytosol] + 3 H+ [cytosol]

2. cytochrome oxidase bd (ubiquinol-8: 2 protons), periplasmatic
   2 H+ [cytosol] + 0.5 O2 [cytosol] + Ubiquinol-8 [cytosol] → H2O [cytosol] + 2 H+ [periplasm] + Ubiquinone-8 [cytosol]

3. hydrogen:ferredoxin oxidoreductase, EC 1.12.7.2
   Reduced ferredoxin → Oxidized ferredoxin + Hydrogen  (cytosol)

4. hydrogenase (ubiquinone-8: 2 protons), periplasmatic
   Hydrogen [cytosol] + 2 H+ [cytosol] + Ubiquinone-8 [cytosol] → 2 H+ [periplasm] + Ubiquinol-8 [cytosol]

5. NADH dehydrogenase (ubiquinone-8 ), EC 1.6.5.3
   H+ + NADH + Ubiquinone-8 → NAD+ + Ubiquinol-8  (cytosol)
   Genes: ERR2221375.contigs.RAST.CDS.634 or ERR2221375.contigs.RAST.CDS.3995
   MetaNetX MNXR83430

6. NADH dehydrogenase (ubiquinone-8 & 3.5 protons), periplasmatic
   4.5 H+ [cytosol] + NADH [cytosol] + Ubiquinone-8 [cytosol] → 3.5 H+ [periplasm] + NAD+ [cytosol] + Ubiquinol-8 [cytosol]

7. NADH dehydrogenase (demethylmenaquinone-8 & 0 protons), EC 1.6.5.3
   2-Demethylmenaquinone 8 + H+ + NADH → 2-Demethylmenaquinol 8 + NAD+  (cytosol)
   Genes: ERR2221375.contigs.RAST.CDS.3995 or ERR2221375.contigs.RAST.CDS.634
   MetaNetX MNXR26765

8. Cytochrome c nitrite reductase, EC 1.7.2.2
   6 Ferricytochrome c + 2 H2O + Ammonium ⇌ 6 Ferrocytochrome C + 8 H+ + Nitrite  (cytosol)
   Genes: ERR2221375.contigs.RAST.CDS.3857
   MetaNetX MNXR93873

9. cytochrome oxidase bd (menaquinol-8: 2 protons), periplasmatic
   2 H+ [cytosol] + Menaquinol 8 [cytosol] + 0.5 O2 [cytosol] → H2O [cytosol] + 2 H+ [periplasm] + Menaquinone 8 [cytosol]

10. NADH dehydrogenase (menaquinone-8 & 0 protons), EC 1.6.5.3
   H+ + Menaquinone 8 + NADH → Menaquinol 8 + NAD+  (cytosol)
   Genes: ERR2221375.contigs.RAST.CDS.634 or ERR2221375.contigs.RAST.CDS.3995
   MetaNetX MNXR83428

11. bio1
   0.0030965 10-Formyltetrahydrofolate + 0.0030965 2-Demethylmenaquinone 8 + 0.0030965 5-Methyltetrahydrofolate + 0.0030965 acyl carrier protein + 0.025011 Peptidoglycan polymer (n subunits) + 0.0030965 Adenosylcobalamin + 0.42793 L-alanine + 0.0030965 S-Adenosyl-L-methionine + 0.2467 L-arginine + 0.20083 L-asparagine + 0.20083 L-aspartate + 40.1102 ATP + 0.0030965 calcium(2+) + 0.0030965 Chloride + 0.010648 cardiolipin (tetraoctadecanoyl, n-C18:0) + 0.010648 cardiolipin (14-methyl-hexadecanoyl, anteiso-C17) + 0.010648 cardiolipin (15-methyl-hexadecanoyl, iso-C17) + 0.0030965 CoA + 0.0030965 Co2+ + 0.025011 core oligosaccharide lipid A + 0.084104 CTP + 0.0030965 Cu2+ + 0.076147 L-cysteine + 0.018501 dATP + 0.013543 dCTP + 0.013543 dGTP + DNA replication + 0.02504 dTDP-L-rhamnose + 0.018501 dTTP + 0.0030965 FAD + 0.0030965 Fe2+ + 0.0030965 Fe3+ + 0.21909 L-glutamine + 0.21909 L-glutamate + 0.50987 Glycine + 0.0030965 Reduced glutathione + 0.13541 GTP + 35.5403 H2O + 0.079264 L-histidine + 0.2418 L-isoleucine + 0.0030965 potassium + 0.02504 KDO(2)-lipid IV(A) with laurate + 0.37539 L-leucine + 0.28544 L-lysine + 0.1278 L-methionine + 0.0030965 magnesium + 0.0030965 Mn2+ + 0.0030965 Menaquinone 8 + 0.0030965 NAD+ + 0.0030965 NADP+ + 0.010648 phosphatidylethanolamine (dioctadecanoyl, n-C18:0) + 0.010648 Phosphatidylethanolamine (14-methyl-hexadecanoyl, anteiso-C17) + 0.010648 Phosphatidylethanolamine (15-methyl-hexadecanoyl, iso-C17) + 0.010648 Phosphatidylglycerol (dioctadecanoyl, n-C18:0) + 0.010648 Phosphatidylglycerol (14-methyl-hexadecanoyl, anteiso-C17) + 0.010648 Phosphatidylglycerol (15-methyl-hexadecanoyl, iso-C17) + 0.15452 L-phenylalanine + 0.0030965 Protoheme + 0.18435 L-proline + Protein biosynthesis + 0.0030965 Putrescine + 0.0030965 Pyridoxal 5-phosphate + 0.0030965 Ubiquinone-8 + 0.0030965 Riboflavin + RNA transcription + 0.17946 L-serine + 0.0030965 Siroheme + 0.0030965 sulfate + 0.0030965 Spermidine + 0.0030965 5,6,7,8-Tetrahydrofolate + 0.0030965 Thiamine diphosphate + 0.21107 L-threonine + 0.047202 L-tryptophan + 0.12068 L-tyrosine + 0.025011 Undecaprenyl diphosphate + 0.090832 UTP + 0.35223 L-valine + 0.0030965 Zinc → 0.025011 Peptidoglycan polymer (n-1 subunits) + 40 ADP + 0.0030965 apoprotein + Produced biomass + 0.0030965 Cobinamide + 0.0030965 5,6-Dimethylbenzimidazole + 40 H+ + 39.9969 phosphate + 0.48461 Diphosphate  (cytosol)